Cardiolipin Biosynthesis CL(i-12:0/i-12:0/i-22:0/25:0) (SMP0431692)

Organism: Mus musculus
Category: Metabolite Pathway / Metabolic

Description:
Cardiolipin (CL) is an important component of the inner mitochondrial membrane where it constitutes about 20% of the total lipid composition. It is essential for the optimal function of numerous enzymes that are involved in mitochondrial energy metabolism (Wikipedia). Cardiolipin biosynthesis occurs mainly in the mitochondria, but there also exists an alternative synthesis route for CDP-diacylglycerol that takes place in the endoplasmic reticulum. This second route may supplement this pathway. All membrane-localized enzymes are coloured dark green in the image. First, dihydroxyacetone phosphate (or glycerone phosphate) from glycolysis is used by the cytosolic enzyme glycerol-3-phosphate dehydrogenase [NAD(+)] to synthesize sn-glycerol 3-phosphate. Second, the mitochondrial outer membrane enzyme glycerol-3-phosphate acyltransferase esterifies an acyl-group to the sn-1 position of sn-glycerol 3-phosphate to form 1-acyl-sn-glycerol 3-phosphate (lysophosphatidic acid or LPA). Third, the enzyme 1-acyl-sn-glycerol-3-phosphate acyltransferase converts LPA into phosphatidic acid (PA or 1,2-diacyl-sn-glycerol 3-phosphate) by esterifying an acyl-group to the sn-2 position of the glycerol backbone. PA is then transferred to the inner mitochondrial membrane to continue cardiolipin synthesis. Fourth, magnesium-dependent phosphatidate cytidylyltransferase catalyzes the conversion of PA into CDP-diacylglycerol. Fifth, CDP-diacylglycerol--glycerol-3-phosphate 3-phosphatidyltransferase synthesizes phosphatidylglycerophosphate (PGP). Sixth, phosphatidylglycerophosphatase and protein-tyrosine phosphatase dephosphorylates PGP to form phosphatidylglycerol (PG). Last, cardiolipin synthase catalyzes the synthesis of cardiolipin by transferring a phosphatidyl group from a second CDP-diacylglycerol to PG. It requires a divalent metal cation cofactor.

Reactions among these elements:
1. Dihydroxyacetone phosphate + NADH => Glycerol 3-phosphate + NAD; catalysed by Glycerol-3-phosphate dehydrogenase [NAD(+)], cytoplasmic (Gpd1)
2. Isododecanoyl-CoA + Glycerol 3-phosphate => Coenzyme A + LysoPA(i-12:0/0:0); catalysed by Glycerol-3-phosphate acyltransferase
3. LysoPA(i-12:0/0:0) + Isododecanoyl-CoA => PA(i-12:0/i-12:0) + Coenzyme A; catalysed by 1-Acyl-sn-glycerol-3-phosphate acyltransferase epsilon
4. Cytidine triphosphate + PA(i-12:0/i-12:0) => Pyrophosphate + CDP-DG(i-12:0/i-12:0); catalysed by Phosphatidate cytidylyltransferase 2
5. CDP-DG(i-12:0/i-12:0) + Glycerol 3-phosphate => PGP(i-12:0/i-12:0) + Cytidine monophosphate; catalysed by CDP-diacylglycerol--glycerol-3-phosphate 3-phosphatidyltransferase, mitochondrial

Proteins:
Glycerol-3-phosphate dehydrogenase [NAD(+)], cytoplasmic (Gpd1, P13707); Glycerol-3-phosphate dehydrogenase [NAD(+)], cytoplasmic (Gpd1, Q5DTS5); 1-Acyl-sn-glycerol-3-phosphate acyltransferase epsilon (Agpat5, Q9D1E8); 1-acyl-sn-glycerol-3-phosphate acyltransferase epsilon (Agpat5, Q8CGN6); Phosphatidate cytidylyltransferase 2 (Cds2, Q99L43); Phosphatidate cytidylyltransferase 2 (Cds2, Q6NSU1); CDP-diacylglycerol--glycerol-3-phosphate 3-phosphatidyltransferase, mitochondrial (Pgs1, Q8BHF7); CDP-diacylglycerol--glycerol-3-phosphate 3-phosphatidyltransferase, mitochondrial (Pgs1, Q8R4R7); Phosphatidylglycerophosphatase and protein-tyrosine phosphatase 1 (Ptpmt1, Q66GT5); Phosphatidylglycerophosphatase and protein-tyrosine phosphatase 1 (Ptpmt1, Q9D622); Glycerol-3-phosphate acyltransferase; Cardiolipin synthase

Genes in the diagram:
Gpam, Crls1

Metabolites:
CDP-DG(i-12:0/i-12:0); Coenzyme A; Cytidine monophosphate; Cytidine triphosphate; Dihydroxyacetone phosphate; Glycerol 3-phosphate; Hydrogen Ion; Isododecanoyl-CoA; LysoPA(i-12:0/0:0); NAD; NADH; PA(i-12:0/i-12:0); PG(16:0/16:0); PGP(i-12:0/i-12:0); Phosphate; Pyrophosphate; Water

References:
PMID 3027100, PMID 3755721, PMID 3015943, PMID 1721057, PMID 16682971, PMID 16141072